Phospholipid Biosynthesis CL(14:1(9Z)/18:1(11Z)/18:1(11Z)/18:1(11Z)) (PW760564)

Organism: Escherichia coli
Category: Metabolic

Summary:
Phospholipids are membrane components in E. coli. The major phospholipids of E. coli are phosphatidylethanolamine, phosphatidylglycerol and cardiolipin. All phospholipids contain sn-glycerol-3-phosphate esterified with fatty acids at the sn-1 and sn-2 positions. The reaction starts from a glycerone phosphate (dihydroxyacetone phosphate) produced in glycolysis. The glycerone phosphate is transformed to a sn-glycerol 3-phosphate (glycerol 3 phosphate) by NADPH driven glycerol-3-phosphate dehydrogenase. Sn-glycerol 3-phosphate is transformed to a 1-acyl-sn-glycerol 3-phosphate(1-oleyl-2-lyso-phosphatidate , 1-palmitoylglycerol 3-phosphate , 1-stearoyl-sn-glycerol 3-phosphate). This can be achieve by a sn-glycerol-3-phosphate 1-0-acyltransferase that interacts either with a long-chain acyl-CoA or with an acyl-[acp]. The 1-acyl-sn-glycerol 3-phosphate is transformed into a 1,2-diacyl-sn-glycerol 3-phosphate through a 1-acylglycerol-3-phosphate O-acyltransferase. This compound is then converted into a CPD-diacylglycerol through a CTP (phosphatidate cytididyltransferase. CPD-diacylglycerol can be transformed either to a L-1-phosphatidylserine or a L-1-phosphatidylglycerol-phosphate through a phosphatidylserine synthase or a phosphatidylglycerophosphate synthase respectively. The L-1-phosphatidylserine transforms into L-1-phosphatidylethanolamine through a phosphatidylserine decarboxylase, o the other hand L-1-phosphatidylglycerol-phosphate gets transformed into a L-1-phosphatidyl-glycerol through a phosphatidylglycerophosphatase. These 2 products combines produce a cardiolipin and a ethanolamine. The L-1 phosphatidyl-glycerol can also interact with cardiolipin synthase resulting in a glycerol and a cardiolipin.

References:
PMID 26443744